Cardiolipin Biosynthesis CL(16:0/20:3(11Z,14Z,17Z)/20:4(5Z,8Z,11Z,14Z)/20:2(11Z,14Z)) (SMP0207316)

Organism: Homo sapiens
Category: Metabolic

Summary:
Cardiolipin (CL) is an important component of the inner mitochondrial membrane where it constitutes about 20% of the total lipid composition. It is essential for the optimal function of numerous enzymes that are involved in mitochondrial energy metabolism (Wikipedia). Cardiolipin biosynthesis occurs mainly in the mitochondria, but there also exists an alternative synthesis route for CDP-diacylglycerol that takes place in the endoplasmic reticulum. This second route may supplement this pathway. All membrane-localized enzymes are coloured dark green in the image. First, dihydroxyacetone phosphate (or glycerone phosphate) from glycolysis is used by the cytosolic enzyme glycerol-3-phosphate dehydrogenase [NAD(+)] to synthesize sn-glycerol 3-phosphate. Second, the mitochondrial outer membrane enzyme glycerol-3-phosphate acyltransferase esterifies an acyl-group to the sn-1 position of sn-glycerol 3-phosphate to form 1-acyl-sn-glycerol 3-phosphate (lysophosphatidic acid or LPA). Third, the enzyme 1-acyl-sn-glycerol-3-phosphate acyltransferase converts LPA into phosphatidic acid (PA or 1,2-diacyl-sn-glycerol 3-phosphate) by esterifying an acyl-group to the sn-2 position of the glycerol backbone. PA is then transferred to the inner mitochondrial membrane to continue cardiolipin synthesis. Fourth, magnesium-dependent phosphatidate cytidylyltransferase catalyzes the conversion of PA into CDP-diacylglycerol. Fifth, CDP-diacylglycerol--glycerol-3-phosphate 3-phosphatidyltransferase synthesizes phosphatidylglycerophosphate (PGP). Sixth, phosphatidylglycerophosphatase and protein-tyrosine phosphatase dephosphorylates PGP to form phosphatidylglycerol (PG). Last, cardiolipin synthase catalyzes the synthesis of cardiolipin by transferring a phosphatidyl group from a second CDP-diacylglycerol to PG. It requires a divalent metal cation cofactor.

Proteins:
Glycerol-3-phosphate dehydrogenase [NAD(+)], cytoplasmic (GPD1, P21695); 1-Acyl-sn-glycerol-3-phosphate acyltransferase epsilon (AGPAT5, Q9NUQ2); Phosphatidate cytidylyltransferase 2 (CDS2, O95674); CDP-diacylglycerol--glycerol-3-phosphate 3-phosphatidyltransferase, mitochondrial (PGS1, Q32NB8); Phosphatidylglycerophosphatase and protein-tyrosine phosphatase 1 (PTPMT1, Q8WUK0); Cardiolipin synthase (CRLS1, Q9UJA2); Glycerol-3-phosphate acyltransferase

Genes in the diagram:
GPAM

Metabolites:
CDP-DG(20:4(5Z,8Z,11Z,14Z)/20:2(11Z,14Z)); Coenzyme A; Cytidine monophosphate; Cytidine triphosphate; Dihydroxyacetone phosphate; Eicosatrienoyl-CoA; Glycerol 3-phosphate; Hydrogen Ion; LysoPA(16:0/0:0); NAD; NADH; PG(16:0/16:0); Phosphate; Pyrophosphate; Water

Reactions among these elements:
1. Dihydroxyacetone phosphate + NADH => Glycerol 3-phosphate + NAD; enzyme: Glycerol-3-phosphate dehydrogenase [NAD(+)], cytoplasmic (GPD1)

References:
PMID 16678169, PMID 21173190, PMID 22409430, PMID 18238778, PMID 16460752, PMID 24549054, PMID 7772607, PMID 14702039, PMID 17974005